Glyoxylate and dicarboxylate metabolism in an organism or community that the file does not name
Subsystem of Unconfirmed_Organism:_Genus_species_SEED_model (diCenzo-GC/M14_genome_analyses), a genome-scale metabolic model of an organism or community that the file does not name. It holds 22 reactions and 60 genes.
The model file names no subsystems; reactions are grouped by the subsystem or pathway that their identifiers have in BiGG, VMH, KEGG or MetaCyc, so a group may be only a fragment of its pathway.

- (R)-3-Hydroxybutanoyl-CoA ⇌ H2O + Crotonyl-CoA in the cytosol_0. (3R)-3-Hydroxybutanoyl-CoA hydro-lyase (EC 4.2.1.55), encoded by BLJAPNOD_00677.
- H2O + DMF ⇌ Formate + (CH3)2NH in the cytosol_0. N,N-Dimethylformamide amidohydrolase (EC 3.5.1.56), encoded by BLJAPNOD_01673 or BLJAPNOD_05986 or BLJAPNOD_04550.
- NAD + Formate → NADH + CO2 in the cytosol_0. Formate:NAD+ oxidoreductase (EC 1.17.1.9, 1.2.1.2), encoded by BLJAPNOD_03433 or BLJAPNOD_00952.
- H2O + N-Formyl-L-methionylaminoacyl-tRNA ⇌ Formate + H+ + L-Methionylaminoacyl-tRNA in the cytosol_0. N-Formyl-L-methionylaminoacyl-tRNA amidohydrolase (EC 3.5.1.27), encoded by BLJAPNOD_01625.
- NAD + Glycerate ⇌ NADH + H+ + Tartronate semialdehyde in the cytosol_0. Glycerate NAD plus oxidoreductase (EC 1.1.1.60), encoded by (CDS_2568 or CDS_6866 or CDS_4579 or BLJAPNOD_02611 or BLJAPNOD_04654) or (BLJAPNOD_04654 or CDS_4579 or BLJAPNOD_02611 or CDS_2568 or CDS_6866).
- Hydroxypyruvate ⇌ Tartronate semialdehyde in the cytosol_0. hydroxypyruvate aldose ketose isomerase (EC 5.3.1.22), encoded by CDS_4578 or BLJAPNOD_04653.
- NADP + Glycerate ⇌ NADPH + H+ + Tartronate semialdehyde in the cytosol_0. Glycerate NADP plus oxidoreductase (EC 1.1.1.60), encoded by (BLJAPNOD_04654 or BLJAPNOD_02611 or CDS_4579 or CDS_6866 or CDS_2568) or (BLJAPNOD_02611 or CDS_4579 or CDS_6866 or CDS_2568 or BLJAPNOD_04654).
- Isocitrate ⇌ Succinate + Glyoxalate in the cytosol_0. isocitrate glyoxylate lyase succinate forming (EC 4.1.3.1), encoded by BLJAPNOD_04005 or CDS_3931.
- NADP + Glycolate ⇌ NADPH + Glyoxalate + H+ in the cytosol_0. Glycolate:NADP+ oxidoreductase (EC 1.1.1.26, 1.1.1.79), encoded by BLJAPNOD_00511 and (CDS_398 or BLJAPNOD_00404 or BLJAPNOD_01648 or BLJAPNOD_00511 or CDS_6486).
- NAD + Glycolate ⇌ NADH + Glyoxalate + H+ in the cytosol_0. Glycolate:NAD+ oxidoreductase (EC 1.1.1.26, 1.1.1.29, 1.1.99.14), encoded by ((BLJAPNOD_00404 or CDS_398 or CDS_6486 or BLJAPNOD_00511 or BLJAPNOD_01648) and BLJAPNOD_00511) or BLJAPNOD_00511 or (CDS_501 or CDS_1618).
- 2 Glyoxalate + H+ → CO2 + Tartronate semialdehyde in the cytosol_0. glyoxylate carboxy lyase dimerizing tartronate semialdehyde forming (EC 4.1.1.47), encoded by BLJAPNOD_04652 or CDS_4577.
- 4-Hydroxy-2-oxoglutarate ⇌ Pyruvate + Glyoxalate in the cytosol_0. 4 hydroxy 2 oxoglutarate glyoxylate lyase pyruvate forming (EC 4.1.3.16, 4.1.3.42), encoded by (BLJAPNOD_01119 and BLJAPNOD_01119) or BLJAPNOD_01119.
- L-erythro-3-Methylmalyl-CoA ⇌ H2O + Mesaconyl-CoA in the cytosol_0. rxn03440 (EC 4.2.1.148), encoded by BLJAPNOD_03826 or BLJAPNOD_06796 or BLJAPNOD_03358 or BLJAPNOD_06734 or BLJAPNOD_04946 or BLJAPNOD_01954 or BLJAPNOD_06799 or BLJAPNOD_02004.
- NADP + (R)-3-Hydroxybutanoyl-CoA ⇌ NADPH + H+ + Acetoacetyl-CoA in the cytosol_0. 3 Hydroxybutanoyl CoA NADP plus oxidoreductase (EC 1.1.1.36), encoded by (CDS_707 or BLJAPNOD_00718) or (BLJAPNOD_00718 or CDS_707).
- 2 H2O2 → 2 H2O + O2 in the cytosol_0. hydrogen-peroxide:hydrogen-peroxide oxidoreductase (EC 1.11.1.21, 1.11.1.6), encoded by (BLJAPNOD_05127 or BLJAPNOD_02780 or BLJAPNOD_06180) or (BLJAPNOD_05127 or BLJAPNOD_06180 or BLJAPNOD_02780).
- ATP + CoA + Oxalate ⇌ PPi + AMP + Oxalyl-CoA in the cytosol_0. Oxalate:CoA ligase (AMP-forming) (EC 6.2.1.8), encoded by BLJAPNOD_02500.
- H2O + 10-Formyltetrahydrofolate → Formate + H+ + Tetrahydrofolate in the cytosol_0. 10-Formyltetrahydrofolate amidohydrolase (EC 3.5.1.10), encoded by CDS_478 or BLJAPNOD_01062 or BLJAPNOD_00488 or BLJAPNOD_01569 or CDS_1039 or CDS_1539.
- NAD + Glycine + Tetrahydrofolate ⇌ NADH + CO2 + NH3 + 5-10-Methylenetetrahydrofolate in the cytosol_0. glycine synthase (EC 1.4.4.2, 1.8.1.4, 2.1.2.10), encoded by BLJAPNOD_03428 or CDS_3360 or CDS_2406.
- 2 L-Glutamate + 2 Oxidizedferredoxin ⇌ 2-Oxoglutarate + L-Glutamine + 2 H+ + 2 Reducedferredoxin in the cytosol_0. L-Glutamate:ferredoxin oxidoreductase (transaminating) (EC 1.4.7.1), encoded by BLJAPNOD_05657.
- H2O + 2-Phosphoglycolate → Phosphate + Glycolate in the cytosol_0. 2-Phosphoglycolate phosphohydrolase (EC 3.1.3.18), encoded by CDS_1261 or CDS_3824 or CDS_2593 or BLJAPNOD_03772 or BLJAPNOD_01288 or BLJAPNOD_02636 or CDS_3131.
- O2 + Glycolate → H2O2 + Glyoxalate in the cytosol_0. Glycolate oxygen 2 oxidoreductase (EC 1.1.3.15), encoded by BLJAPNOD_03929 and unknown gene.
- H+ + Hydroxypyruvate ⇌ CO2 + Glycolaldehyde in the cytosol_0. hydroxypyruvate carboxy lyase glycolaldehyde forming (EC 4.1.1.40), encoded by BLJAPNOD_06078 or BLJAPNOD_05735.